Amino acids and related molecules in Lactobacillus curvatus MRS6
Subsystem of EMBL GEMs Lactobacillus curvatus MRS6, a genome-scale metabolic model of Lactobacillus curvatus MRS6. It holds 7 reactions and 2 genes.
The model file names no subsystems; reactions are grouped by the subsystem or pathway that their identifiers have in BiGG, VMH, KEGG or MetaCyc, so a group may be only a fragment of its pathway.

reaction | equation | compartment | EC | gene rule | PMID
Dihydroxy acid dehydratase  2 3 dihydroxy 3 methylpentanoate | (R)-2,3-Dihydroxy-3-methylpentanoate -> H2O + R 2 Oxo 3 methylpentanoate | cytosol | - | - | -
Isoleucine dehydrogenase | H2O + L-Isoleucine + NAD+ <-> H+ + NADH + Ammonium + R 2 Oxo 3 methylpentanoate | cytosol | 1.4.1.20, 1.4.1.9 | - | -
5 deoxyribos 5 ylhomocysteinase | H2O + S-Ribosyl-L-homocysteine -> L-Homocysteine + D-Ribose | cytosol | 4.4.1.21 | - | -
L methionine R oxide reductase  trdrd | Reduced thioredoxin + L methionine R oxide -> H2O + L-Methionine + Oxidized thioredoxin | cytosol | - | WP_089556687.1 | -
L methionine R oxide  H2O2 | Hydrogen peroxide + L-Methionine -> H2O + L methionine R oxide | cytosol | - | WP_089556687.1 | -
L methionine S oxide reductase  H2O2 | Hydrogen peroxide + L-Methionine -> H2O + L Methionine S oxide | cytosol | - | WP_089556688.1 | -
L methionine S oxide reductase  trdrd | Reduced thioredoxin + L Methionine S oxide -> H2O + L-Methionine + Oxidized thioredoxin | cytosol | 1.8.4.13, 1.8.4.14 | WP_089556688.1 | -

Genes: WP_089556687.1, WP_089556688.1